AGORA2 Salmonella enterica subsp enterica serovar Enteritidis str 20037: Aminosugar metabolism
Organism: Salmonella enterica subsp enterica serovar Enteritidis str 20037
21 reactions and 31 genes.

- N,N-diacetylchitobiose + H2O ⇌ 2 N-acetyl-D-glucosamine in the cytosol. Hexosaminidase (EC 3.2.1.52), encoded by WP_000529340.1.
- N-acetyl-D-glucosamine + ATP → N-acetyl-D-glucosamine 6-phosphate(2-) + ADP + H+ in the cytosol. N-Acetylglucosamine Kinase (EC 2.7.1.59), no gene assigned.
- N-acetyl-D-glucosamine 6-phosphate(2-) ⇌ N-Acetyl-D-glucosamine 1-phosphate in the cytosol. Phosphoacetylglucosamine Mutase (EC 5.4.2.3), encoded by SE20037_RS34620 or WP_000816454.1.
- N-Acetyl-D-glucosamine 1-phosphate + H+ + UTP → Diphosphate + UDP-N-acetyl-alpha-D-glucosamine(2-) in the cytosol. UDP-N-Acetylglucosamine Diphosphorylase (EC 2.7.7.23), encoded by 696864.3.330_5_4.peg.
- UDP-N-acetyl-alpha-D-glucosamine(2-) ⇌ UDP-N-acetyl-D-mannosamine in the cytosol. UDP-N-acetylglucosamine 2-epimerase (EC 5.1.3.14), encoded by SE20037_RS41465 or WP_000866685.1.
- H2O + 2 NAD+ + UDP-N-acetyl-D-mannosamine → 3 H+ + 2 NADH + UDP-N-acetyl-D-mannosaminouronate in the cytosol. UDP-N-acetyl-D-mannosamine oxidoreductase (EC 1.1.1.336), encoded by SE20037_RS41470 or WP_000011238.1.
- H2O + UDP-N-acetyl-alpha-D-glucosamine(2-) ⇌ N-acetyl-D-mannosamine + H+ + UDP in the cytosol. UDP-N-acetyl-D-glucosamine 2-epimerase (Hydrolysis) (EC 3.2.1.183, 5.1.3.14, 5.1.3.7), encoded by SE20037_RS41465 or WP_000866685.1.
- N-acetyl-D-mannosamine + H2O + Phosphoenolpyruvate → N-acetylneuraminate + phosphate in the cytosol. N-acetylneuraminate synthase (EC 2.5.1.56, 4.1.3.19), encoded by WP_001677245.1.
- N-acetylneuraminate → N-acetyl-D-mannosamine + Pyruvate in the cytosol. N-Acetylneuraminate lyase (EC 4.1.3.3), encoded by (SE20037_RS36715 or WP_001029665.1) or (WP_001029665.1 or SE20037_RS36715).
- N-acetyl-D-mannosamine + ATP → N-acetyl-D-mannosamine 6-phosphate(2-) + ADP + H+ in the cytosol. N-Acetyl-D-Mannosamine Kinase (EC 2.7.1.60), encoded by SE20037_RS36730 or WP_000208970.1.
- N-acetyl-D-mannosamine 6-phosphate(2-) + H2O + Phosphoenolpyruvate → N-Acetylneuraminate 9-phosphate + phosphate in the cytosol. N-Acetylneuraminate 9-Phosphate Pyruvate-Lyase (Pyruvate-Phosphorylating) (EC 2.5.1.57), encoded by WP_001677245.1.
- N-acetyl-D-mannosamine 6-phosphate(2-) ⇌ N-acetyl-D-glucosamine 6-phosphate(2-) in the cytosol. N-acetylmannosamine 6-phosphate epimerase (EC 5.1.3.9), encoded by WP_000054241.1 or SE20037_RS36725 or SE20037_RS45735 or WP_000054439.1.
- N-acetyl-D-glucosamine 6-phosphate(2-) + H2O → Acetate + D-Glucosamine 6-phosphate in the cytosol. N-Acetylglucosamine-6-Phosphate Deacetylase (EC 3.5.1.25), no gene assigned.
- D-Glucosamine 6-phosphate + H2O → D-Fructose 6-phosphate + Ammonium in the cytosol. Glucosamine-6-Phosphate Deaminase (EC 3.5.99.6), encoded by SE20037_RS44415 or WP_001237059.1.
- D-Fructose 6-phosphate + L-glutamine → D-Glucosamine 6-phosphate + L-glutamate in the cytosol. Glutamine-Fructose-6-Phosphate Transaminase (EC 2.6.1.16), encoded by 696864.3.2364.peg or 696864.3.331.peg.
- UDP-N-acetyl-alpha-D-glucosamine(2-) ⇌ UDP-N-acetyl-D-galactosamine(2-) in the cytosol. UDP-N-Acetylglucosamine 4-Epimerase (EC 5.1.3.7), encoded by SE20037_RS45465 or (WP_001731134.1 or SE20037_RS26310 or SE20037_RS45465).
- (R)-3-Hydroxytetradecanoyl-[acyl-carrier protein] + UDP-N-acetyl-alpha-D-glucosamine(2-) ⇌ acyl carrier protein + UDP-3-O-(3-hydroxytetradecanoyl)-N-acetylglucosamine in the cytosol. UDP-N-acetylglucosamine acyltransferase (EC 2.3.1.129), encoded by WP_000565950.1 or SE20037_RS36005.
- Phosphoenolpyruvate + UDP-N-acetyl-alpha-D-glucosamine(2-) ⇌ phosphate + UDP-N-acetyl-3-O-(1-carboxyvinyl)-D-glucosamine in the cytosol. UDP-N-acetylglucosamine 1-carboxyvinyltransferase (EC 2.5.1.7), encoded by SE20037_RS25395 or WP_000357287.1.
- CDPglucose → CDP-4-dehydro-6-deoxy-D-glucose + H2O in the cytosol. CDPglucose 4,6-hydro-lyase (EC 4.2.1.45), encoded by SE20037_RS26300 or (WP_001115195.1 or SE20037_RS41855).
- UDP-glucosamine ⇌ UDP-galactosamine in the cytosol. UDPglucosamine 4-epimerase, encoded by SE20037_RS26310 or WP_001731134.1 or SE20037_RS45465.
- ATP + D-Glucosamine → ADP + D-Glucosamine 6-phosphate + H+ in the cytosol. Hexokinase (D-Glucosamine:ATP) (EC 2.7.1.1, 2.7.1.8), no gene assigned.